A KEGG organism pathway
Organism: Bdellovibrio sp. NC01 (Prokaryotes > Bacteria > Bdellovibrionota > Bdellovibrio)
Projected from a reference pathway through KEGG orthologs, so not all of it need apply to this organism.

Reactions
* 3-Oxo-OPC8-CoA => OPC6-CoA. OPC6-CoA + Acetyl-CoA <=> CoA + 3-Oxo-OPC8-CoA (R07891, EC 2.3.1.16). Catalysed by acetyl-CoA acyltransferase: DOE51_08725.
* 3-Oxo-OPC6-CoA => OPC4-CoA. OPC4-CoA + Acetyl-CoA <=> CoA + 3-Oxo-OPC6-CoA (R07895, EC 2.3.1.16). Catalysed by acetyl-CoA acyltransferase: DOE51_08725.
* 3-Oxo-OPC4-CoA => (+)-7-Isojasmonic acid CoA. (+)-7-Isojasmonic acid CoA + Acetyl-CoA <=> CoA + 3-Oxo-OPC4-CoA (R07899, EC 2.3.1.16). Catalysed by acetyl-CoA acyltransferase: DOE51_08725.
* Phosphatidylcholine => (9Z,12Z,15Z)-Octadecatrienoic acid. Phosphatidylcholine + H2O <=> 1-Acyl-sn-glycero-3-phosphocholine + (9Z,12Z,15Z)-Octadecatrienoic acid (R07859, EC 3.1.1.4). Catalysed by phospholipase A1/A2: DOE51_10695.
* Phosphatidylcholine => (9Z,12Z,15Z)-Octadecatrienoic acid. Phosphatidylcholine + H2O <=> 2-Acyl-sn-glycero-3-phosphocholine + (9Z,12Z,15Z)-Octadecatrienoic acid (R07860, EC 3.1.1.32). Catalysed by phospholipase A1/A2: DOE51_10695.

The pathway described above: alpha-Linolenic acid metabolism - Bdellovibrio sp. NC01
KEGG pathway bdc00592
Class: Metabolism > Lipid metabolism
